De Novo Triacylglycerol Biosynthesis TG(8:0/19:0/18:0) (SMP0108531, PW109573)

Organism: Bos taurus
Category: Metabolic

Summary:
A triglyceride (TG, triacylglycerol, TAG, or triacylglyceride) is an ester derived from glycerol and three fatty acids. Triglycerides are the main constituents of body fat in humans and other animals, as well as vegetable fat. They are also present in the blood to enable the bidirectional transference of adipose fat and blood glucose from the liver, and are a major component of human skin oils (Wikipedia). De novo biosynthesis of triglycerides is also known as the phosphatidic acid pathway, and it is mainly associated with the liver and adipose tissue. All membrane-localized enzymes are coloured dark green in the image. First, dihydroxyacetone phosphate (or glycerone phosphate) from glycolysis is used by the cytosolic enzyme glycerol-3-phosphate dehydrogenase [NAD(+)] to synthesize sn-glycerol 3-phosphate. Second, the mitochondrial outer membrane enzyme glycerol-3-phosphate acyltransferase esterifies an acyl-group to the sn-1 position of sn-glycerol 3-phosphate to form 1-acyl-sn-glycerol 3-phosphate (lysophosphatidic acid or LPA). The next three steps are localized to the endoplasmic reticulum membrane. The enzyme 1-acyl-sn-glycerol-3-phosphate acyltransferase converts LPA into phosphatidic acid (1,2-diacyl-sn-glycerol 3-phosphate) by esterifying an acyl-group to the sn-2 position of the glycerol backbone. Next, magnesium-dependent phosphatidate phosphatase catalyzes the conversion of phosphatidic acid into diacylglycerol. Last, the enzyme diacylglycerol O-acyltransferase synthesizes triacylglycerol from diacylglycerol and a fatty acyl-CoA.

Steps:
1. NADH + Dihydroxyacetone phosphate + Hydrogen Ion => NAD + Glycerol 3-phosphate; enzyme: Glycerol-3-phosphate dehydrogenase [NAD(+)], cytoplasmic (GPD1)
2. Octanoyl-CoA + Glycerol 3-phosphate => Coenzyme A + LPA(8:0/0:0); enzyme: Dihydroxyacetone phosphate acyltransferase (GNPAT)
3. Transport: LPA(8:0/0:0) [Mitochondrial Outer Membrane] => LPA(8:0/0:0) [Endoplasmic Reticulum Membrane]
4. LPA(8:0/0:0) + Nonadecanoyl-CoA => Coenzyme A + PA(8:0/19:0); enzyme: 1-acyl-sn-glycerol-3-phosphate acyltransferase alpha (AGPAT1)
5. Water + PA(8:0/19:0) => DG(8:0/19:0/0:0) + Phosphate; enzyme: Lipin 1 (LPIN1)
6. Stearoyl-CoA + DG(8:0/19:0/0:0) => Coenzyme A + TG(8:0/19:0/18:0); enzyme: Diacylglycerol O-acyltransferase 1 (DGAT1)

Linked pathways:
Glycolysis via Dihydroxyacetone phosphate

Proteins:
Glycerol-3-phosphate dehydrogenase [NAD(+)], cytoplasmic (GPD1, Q5EA88); Dihydroxyacetone phosphate acyltransferase (GNPAT, A4IF87); Lipin 1 (LPIN1, E1BPE8); Diacylglycerol O-acyltransferase 1 (DGAT1, Q8MK44); 1-acyl-sn-glycerol-3-phosphate acyltransferase alpha (AGPAT1, Q95JH2)

Metabolites:
Coenzyme A; DG(8:0/19:0/0:0); Dihydroxyacetone phosphate; Glycerol 3-phosphate; Hydrogen Ion; LPA(8:0/0:0); NAD; NADH; Nonadecanoyl-CoA; Octanoyl-CoA; PA(8:0/19:0); Phosphate; Stearoyl-CoA; TG(8:0/19:0/18:0); Water